One subsystem of AGORA2 Acinetobacter baumannii IS 58, a genome-scale metabolic model of Acinetobacter baumannii IS 58, version 2.01: 18 reactions and 6 genes.

- L-alanyl-L-aspartate + H2O <=> L-alanine + L-aspartate in the cytosol. Hydrolysis of L-alanyl-L-aspartate (EC 3.4.11.23), encoded by (ACINIS58_RS10015 or ACINIS58_RS05960) or ACINIS58_RS16405 or (ACINIS58_RS10855 or ACINIS58_RS05805) or ACINIS58_RS21760.
- L-alanyl-L-glutamine + H2O <=> L-alanine + L-glutamine in the cytosol. Hydrolysis of L-alanyl-L-glutamine (EC 3.4.11.23), encoded by (ACINIS58_RS05960 or ACINIS58_RS10015) or ACINIS58_RS16405 or (ACINIS58_RS05805 or ACINIS58_RS10855) or ACINIS58_RS21760.
- L-alanyl-L-glutamate + H2O <=> L-alanine + L-glutamate in the cytosol. Hydrolysis of L-alanyl-L-glutamate (EC 3.4.11.23), encoded by (ACINIS58_RS05960 or ACINIS58_RS10015) or ACINIS58_RS16405 or (ACINIS58_RS10855 or ACINIS58_RS05805) or ACINIS58_RS21760.
- L-alanylglycine + H2O <=> L-alanine + Glycine in the cytosol. Hydrolysis of L-alanylglycine (EC 3.4.11.23), encoded by (ACINIS58_RS10015 or ACINIS58_RS05960) or ACINIS58_RS16405 or (ACINIS58_RS10855 or ACINIS58_RS05805) or ACINIS58_RS21760.
- L-alanyl-L-histidine + H2O <=> L-alanine + L-histidine in the cytosol. Hydrolysis of L-alanyl-L-histidine (EC 3.4.11.23), encoded by (ACINIS58_RS05960 or ACINIS58_RS10015) or ACINIS58_RS16405 or (ACINIS58_RS10855 or ACINIS58_RS05805) or ACINIS58_RS21760.
- L-alanyl-L-leucine + H2O <=> L-alanine + L-leucine in the cytosol. Hydrolysis of L-alanyl-L-leucine (EC 3.4.11.23), encoded by (ACINIS58_RS10015 or ACINIS58_RS05960) or ACINIS58_RS16405 or (ACINIS58_RS05805 or ACINIS58_RS10855) or ACINIS58_RS21760.
- L-alanyl-L-threonine + H2O <=> L-alanine + L-threonine in the cytosol. Hydrolysis of L-alanyl-L-threonine (EC 3.4.11.23), encoded by (ACINIS58_RS10015 or ACINIS58_RS05960) or ACINIS58_RS16405 or (ACINIS58_RS05805 or ACINIS58_RS10855) or ACINIS58_RS21760.
- H2O + L-methionyl-L-alanine <=> L-alanine + L-methionine in the cytosol. Hydrolysis of L-methionyl-L-alanine (EC 3.4.11.23), encoded by (ACINIS58_RS10015 or ACINIS58_RS05960) or ACINIS58_RS16405 or (ACINIS58_RS05805 or ACINIS58_RS10855) or ACINIS58_RS21760.
- Glycyl-L-methionine + H2O <=> Glycine + L-methionine in the cytosol. Hydrolysis of Glycyl-L-methionine (EC 3.4.11.23), encoded by (ACINIS58_RS05960 or ACINIS58_RS10015) or ACINIS58_RS16405 or (ACINIS58_RS05805 or ACINIS58_RS10855) or ACINIS58_RS21760.
- Glycyl-L-asparagine + H2O <=> L-asparagine + Glycine in the cytosol. Hydrolysis of Glycyl-L-asparagine (EC 3.4.11.23), encoded by (ACINIS58_RS10015 or ACINIS58_RS05960) or ACINIS58_RS16405 or (ACINIS58_RS05805 or ACINIS58_RS10855) or ACINIS58_RS21760.
- Glycyl-L-aspartate + H2O <=> L-aspartate + Glycine in the cytosol. Hydrolysis of Glycyl-L-aspartate (EC 3.4.11.23), encoded by (ACINIS58_RS10015 or ACINIS58_RS05960) or ACINIS58_RS16405 or (ACINIS58_RS10855 or ACINIS58_RS05805) or ACINIS58_RS21760.
- Glycyl-L-glutamine + H2O <=> L-glutamine + Glycine in the cytosol. Hydrolysis of Glycyl-L-glutamine (EC 3.4.11.23), encoded by (ACINIS58_RS05960 or ACINIS58_RS10015) or ACINIS58_RS16405 or (ACINIS58_RS10855 or ACINIS58_RS05805) or ACINIS58_RS21760.
- Glycyl-L-glutamate + H2O <=> L-glutamate + Glycine in the cytosol. Hydrolysis of Glycyl-L-glutamate (EC 3.4.11.23), encoded by (ACINIS58_RS05960 or ACINIS58_RS10015) or ACINIS58_RS16405 or (ACINIS58_RS05805 or ACINIS58_RS10855) or ACINIS58_RS21760.
- Glycylleucine + H2O <=> Glycine + L-leucine in the cytosol. Hydrolysis of Glycylleucine (EC 3.4.11.2), encoded by (ACINIS58_RS05960 or ACINIS58_RS10015) or ACINIS58_RS16405 or (ACINIS58_RS05805 or ACINIS58_RS10855) or ACINIS58_RS21760.
- Glycylphenylalanine + H2O <=> Glycine + L-phenylalanine in the cytosol. Hydrolysis of Glycylphenylalanine (EC 3.4.11.2), encoded by (ACINIS58_RS05960 or ACINIS58_RS10015) or ACINIS58_RS16405 or (ACINIS58_RS10855 or ACINIS58_RS05805) or ACINIS58_RS21760.
- Glycylproline + H2O <=> Glycine + L-proline in the cytosol. Hydrolysis of Prolylglycine (EC 3.4.13.18), encoded by (ACINIS58_RS05960 or ACINIS58_RS10015) or ACINIS58_RS16405 or (ACINIS58_RS10855 or ACINIS58_RS05805) or ACINIS58_RS21760.
- Glycyl-L-tyrosine + H2O <=> Glycine + L-tyrosine in the cytosol. Hydrolysis of Glycyl-L-tyrosine (EC 3.4.11.23), encoded by (ACINIS58_RS05960 or ACINIS58_RS10015) or ACINIS58_RS16405 or (ACINIS58_RS10855 or ACINIS58_RS05805) or ACINIS58_RS21760.
- Gly-Cys + H2O => L-cysteine + Glycine in the cytosol. Gly-Cys aminopeptidase, encoded by (ACINIS58_RS10015 or ACINIS58_RS05960) or ACINIS58_RS16405 or (ACINIS58_RS05805 or ACINIS58_RS10855) or ACINIS58_RS21760.

Subsystem: Peptide metabolism